AGORA 1.03 Bacteroides sp. 2_1_7: Purine catabolism
Organism: Bacteroides sp. 2_1_7
13 reactions and 9 genes.

reaction | equation | compartment | EC | gene rule | PMID
5AIZCDC: 5aizc decarboxylase | 5-amino-1-(5-phospho-D-ribosyl)imidazole-4-carboxylate + H+ => 5-amino-1-(5-phospho-D-ribosyl)imidazole + CO2 | cytosol | - | 457388.5.peg.357 | -
ADNUC: adenosine hydrolase | Adenosine + H2O => Adenine + D-ribose | cytosol | 3.2.2.1, 3.2.2.7, 3.2.2.8 | 457388.5.peg.3083 | -
PUNP2: Purine-Nucleoside Phosphorylase (Deoxyadenosine) | 2-deoxyadenosine + phosphate <=> 2-Deoxy-D-ribose 1-phosphate + Adenine | cytosol | 2.4.2.1 | 457388.5.peg.1259 or 457388.5.peg.2186 | -
PUNP4: Purine-Nucleoside Phosphorylase (Deoxyguanosine) | Deoxyguanosine + phosphate <=> 2-Deoxy-D-ribose 1-phosphate + Guanine | cytosol | 2.4.2.1, 2.4.2.4 | 457388.5.peg.1259 or 457388.5.peg.2186 | -
PUNP6: Purine-Nucleoside Phosphorylase (Deoxyinosine) | Deoxyinosine + phosphate <=> 2-Deoxy-D-ribose 1-phosphate + Hypoxanthine | cytosol | 2.4.2.1, 2.4.2.4 | 457388.5.peg.1259 or 457388.5.peg.2186 | -
PUNP5: Purine-Nucleoside Phosphorylase (Inosine) | Inosine + phosphate <=> Hypoxanthine + alpha-D-Ribose 1-phosphate | cytosol | 2.4.2.1, 2.4.2.15 | 457388.5.peg.1259 or 457388.5.peg.2186 | -
PUNP3: Purine-Nucleoside Phosphorylase (Guanosine) | Guanosine + phosphate <=> Guanine + alpha-D-Ribose 1-phosphate | cytosol | 2.4.2.1, 2.4.2.15 | 457388.5.peg.1259 or 457388.5.peg.2186 | -
GUAD: Guanine Deaminase | Guanine + H2O + H+ => Ammonium + Xanthine | cytosol | 3.5.4.3 | 457388.5.peg.1217 | -
XPPT: xanthine phosphoribosyltransferase | 5-Phospho-alpha-D-ribose 1-diphosphate + Xanthine => Diphosphate + Xanthosine 5-phosphate | cytosol | 2.4.2.22, 2.4.2.8 | 457388.5.peg.1974 or 457388.5.peg.2733 | -
ALLTNRS: R06605 (unclear reaction, KEGG) | 5-Hydroxy-2-oxo-4-ureido-2,5-dihydro-1H-imidazole-5-carboxylate + H+ => (R)-Allantoin + CO2 | cytosol | - | - | -
ALLTNS: 2-oxo-4-hydroxy-4-carboxy-5-ureidoimidazoline decarboxylase | 5-Hydroxy-2-oxo-4-ureido-2,5-dihydro-1H-imidazole-5-carboxylate + H+ => Allantoin + CO2 | cytosol | - | - | -
RE3352C | 5-Hydroxyisourate + H2O <=> Allantoin + CO2 | cytosol | - | - | -
NTD11: 5-Nucleotidase (IMP) | H2O + IMP => Inosine + phosphate | cytosol | 3.1.3.5, 3.1.3.99 | 457388.5.peg.1813 or 457388.5.peg.2561 | -

Genes: 457388.5.peg.357, 457388.5.peg.3083, 457388.5.peg.1217, 457388.5.peg.1813, 457388.5.peg.2561, 457388.5.peg.1259, 457388.5.peg.2186, 457388.5.peg.1974, 457388.5.peg.2733